One subsystem of 1208 (emmaatlls/git_repository_emma), a genome-scale metabolic model of an organism or community that the file does not name: 138 reactions and 138 genes.
The model file names no subsystems; reactions are grouped by the subsystem or pathway that their identifiers have in BiGG, VMH, KEGG or MetaCyc, so a group may be only a fragment of its pathway.

reaction | equation | compartment | EC | gene rule | PMID
2-dehydro-D-gluconate reductase (NADH) | 2-Dehydro-D-gluconate + H+ + NADH → D-Gluconate + NAD+ | cytosol | - | GJPKOK_03216 or GJPKOK_03554 | -
5-keto-D-gluconate 5-reductase | D-Gluconate + NAD+ ⇌ 5-Dehydro-D-gluconate + H+ + NADH | cytosol | - | GJPKOK_00810 or GJPKOK_00811 | -
5-dehydro-D-gluconate reductase | 5-Dehydro-D-gluconate + H+ + NADPH → D-Gluconate + NADP+ | cytosol | 1.1.1.69 | GJPKOK_00810 | -
Gluconokinase | ATP + D-Gluconate → 6-Phospho-D-gluconate + ADP + H+ | cytosol | 2.7.1.12 | GJPKOK_02978 or GJPKOK_03622 | -
L-idonate 5-dehydrogenase | 5-Dehydro-D-gluconate + H+ + NADH ⇌ L-Idonate + NAD+ | cytosol | 1.1.1.264, 1.1.1.366 | - | -
2-dehydro-D-gluconate reductase (NADPH) | 2-Dehydro-D-gluconate + H+ + NADPH → D-Gluconate + NADP+ | cytosol | 1.1.1.215 | GJPKOK_03216 or GJPKOK_03554 | -
2hh24dd hydratase | 2-Hydroxyhepta-2-4-dienedioate + H2O → 2,4-Dihydroxyhept-2-enedioate | cytosol | - | GJPKOK_00453 | -
2,4-dihydroxyhept-2-ene-1,7-dioic acid aldolase | 2,4-Dihydroxyhept-2-enedioate → Pyruvate + Succinic semialdehyde | cytosol | 4.1.2.52 | GJPKOK_00452 | -
2-dehydro-3-deoxy-6-phosphogalactonate aldolase | 2-Dehydro-3-deoxy-D-galactonate 6-phosphate ⇌ Glyceraldehyde 3-phosphate + Pyruvate | cytosol | 4.1.2.21, 4.1.2.55 | - | -
Glyceraldehyde-3-phosphate phosphatase | Glyceraldehyde 3-phosphate + H2O → D-Glyceraldehyde + Phosphate | cytosol | - | GJPKOK_02116 | -
Alcohol dehydrogenase (glycerol) | D-Glyceraldehyde + H+ + NADH ⇌ Glycerol + NAD+ | cytosol | 1.1.1.21, 1.1.1.72 | GJPKOK_01169 or GJPKOK_02734 | -
Glycerol kinase | ATP + Glycerol → ADP + Glycerol 3-phosphate + H+ | cytosol | 2.7.1.30 | GJPKOK_02024 or GJPKOK_02025 or GJPKOK_03112 or GJPKOK_03120 | -
Glycerol-3-phosphate dehydrogenase (NADP) | Glycerol 3-phosphate + NADP+ ⇌ Dihydroxyacetone phosphate + H+ + NADPH | cytosol | 1.1.1.94 | GJPKOK_01760 | -
Alkaline phosphatase | Dihydroxyacetone phosphate + H2O → Dihydroxyacetone + Phosphate | cytosol | 3.1.3.1, 3.1.3.2 | GJPKOK_03652 | -
Dihydroxyacetone phosphotransferase | Dihydroxyacetone + Phosphoenolpyruvate → Dihydroxyacetone phosphate + Pyruvate | cytosol | 2.7.1.121 | GJPKOK_03777 or (GJPKOK_03777 and GJPKOK_03869 and GJPKOK_03870 and GJPKOK_03871) | -
L-fuculose 1-phosphate aldolase | L-Fuculose 1-phosphate ⇌ Dihydroxyacetone phosphate + L-Lactaldehyde | cytosol | 4.1.2.17 | GJPKOK_00014 or GJPKOK_04053 | -
Rhamnulose-1-phosphate aldolase | L-Rhamnulose 1-phosphate ⇌ Dihydroxyacetone phosphate + L-Lactaldehyde | cytosol | 4.1.2.19 | - | -
Tagatose-bisphosphate aldolase | D-Tagatose 1,6-biphosphate ⇌ Dihydroxyacetone phosphate + Glyceraldehyde 3-phosphate | cytosol | 4.1.2.40 | GJPKOK_03134 or GJPKOK_03793 | -
Lactaldehyde dehydrogenase | H2O + L-Lactaldehyde + NAD+ → 2 H+ + L-Lactate + NADH | cytosol | 1.2.1.22 | GJPKOK_00016 or GJPKOK_00456 or GJPKOK_01169 or GJPKOK_03718 | -
Lacaldehyde reductase (S-propane-1,2-diol forming) | H+ + L-Lactaldehyde + NADPH → (S)-Propane-1,2-diol + NADP+ | cytosol | - | GJPKOK_01621 | -
Propanediol dehydratase | (S)-Propane-1,2-diol → H2O + Propanal | cytosol | 4.2.1.28 | - | -
Aldehyde dehydrogenase (propanal, NADP) | H2O + NADP+ + Propanal → 2 H+ + NADPH + Propionate (n-C3:0) | cytosol | - | GJPKOK_01170 | -
Propionate kinase | ADP + Propanoyl phosphate ⇌ ATP + Propionate (n-C3:0) | cytosol | 2.7.2.15 | GJPKOK_00933 | -
Methylisocitrate lyase | Methylisocitrate ⇌ Pyruvate + Succinate | cytosol | 4.1.3.30 | GJPKOK_02549 or GJPKOK_03549 | -
3-oxoacid CoA-transferase (Succinyl-CoA: 3-methylbutanoate) | 3-Methylbutanoic acid + Succinyl-CoA ⇌ Isovaleryl-CoA + Succinate | cytosol | - | - | -
3-Methylbutanoyl-CoA:(acceptor) 2,3-oxidoreductase | FAD + Isovaleryl-CoA ⇌ 3-Methylbut-2-enoyl-CoA + FADH2 | cytosol | 1.3.8.4, 1.3.8.7, 1.3.99.10 | - | -
Glycerol-3-phosphatase | Glycerol 3-phosphate + H2O → Glycerol + Phosphate | cytosol | 3.1.3.2, 3.1.3.21 | GJPKOK_02561 or GJPKOK_03616 | -
2-Inosose dehydratase | 2-Inosose → D-2,3-Diketo 4-deoxy-epi-inositol + H2O | cytosol | 4.2.1.44 | GJPKOK_03321 | -
Alpha-amylase (periplasm) | 1,4-alpha-D-glucan → Maltohexaose | periplasm | - | GJPKOK_03807 | -
N-acetylmuramate 6-phosphate hydrolase | N-acetylmuramate 6-phosphate + H2O → N-Acetyl-D-glucosamine 6-phosphate + D-Lactate | cytosol | 4.2.1.126 | - | -
N-acetylglucosamine-6-phosphate deacetylase | N-Acetyl-D-glucosamine 6-phosphate + H2O → Acetate + D-Glucosamine 6-phosphate | cytosol | 3.5.1.25 | GJPKOK_00565 | -
Glucosamine-6-phosphate deaminase | D-Glucosamine 6-phosphate + H2O → D-Fructose 6-phosphate + Ammonium | cytosol | 3.5.99.6 | GJPKOK_00567 or GJPKOK_01672 | -
D-fructose 6-phosphate phosphatase | D-Fructose 6-phosphate + H2O → D-Fructose + Phosphate | cytosol | - | GJPKOK_03481 or GJPKOK_03922 | -
Hexokinase (D-fructose:ATP) | ATP + D-Fructose → ADP + D-Fructose 6-phosphate + H+ | cytosol | 2.7.1.1, 2.7.1.4 | GJPKOK_03995 | -
Mannitol-1-phosphate 5-dehydrogenase | D-Mannitol 1-phosphate + NAD+ ⇌ D-Fructose 6-phosphate + H+ + NADH | cytosol | 1.1.1.17 | GJPKOK_00269 | -
Mannose-6-phosphate isomerase | D-Mannose 6-phosphate ⇌ D-Fructose 6-phosphate | cytosol | 5.3.1.8 | GJPKOK_02868 or GJPKOK_03242 or GJPKOK_03557 | -
Sorbitol-6-phosphate dehydrogenase | NAD+ + D-Sorbitol 6-phosphate ⇌ D-Fructose 6-phosphate + H+ + NADH | cytosol | 1.1.1.140 | - | -
Xylose isomerase | D-Glucose ⇌ D-Fructose | cytosol | 5.3.1.5 | GJPKOK_01842 | -
N-acetylmannosamine 6-phosphate epimerase | N-Acetyl-D-mannosamine 6-phosphate ⇌ N-Acetyl-D-glucosamine 6-phosphate | cytosol | 5.1.3.9 | - | -
Adenosine hydrolase | Adenosine + H2O → Adenine + D-Ribose | cytosol | 3.2.2.1, 3.2.2.7, 3.2.2.8 | GJPKOK_03058 | -
Ribokinase | ATP + D-Ribose → ADP + H+ + Alpha-D-Ribose 5-phosphate | cytosol | 2.7.1.15 | GJPKOK_00642 or GJPKOK_03061 | -
Ribose 5-phosphate phosphatase | H2O + Alpha-D-Ribose 5-phosphate → Phosphate + D-Ribose | cytosol | - | GJPKOK_03481 or GJPKOK_03616 or GJPKOK_03922 | -
Aldehyde dehydrogenase (phenylacetaldehyde, NAD) | H2O + NAD+ + Phenylacetaldehyde ⇌ 2 H+ + NADH + Phenylacetic acid | cytosol | 1.2.1.39, 1.2.1.5 | GJPKOK_00016 | -
Phenylacetate-CoA ligase | ATP + CoA + Phenylacetic acid → AMP + Phenylacetyl-CoA + Diphosphate | cytosol | 6.2.1.30 | GJPKOK_00926 | -
Ring 1,2-phenylacetyl-CoA epoxidase (NADPH) | H+ + NADPH + O2 + Phenylacetyl-CoA → H2O + NADP+ + Ring 1,2-epoxyphenylacetyl-CoA | cytosol | - | (GJPKOK_01013 and GJPKOK_01014 and GJPKOK_01016 and GJPKOK_01017) or (GJPKOK_01013 and GJPKOK_01014 and GJPKOK_01015 and GJPKOK_01016 and GJPKOK_01017) | -
Ring 1,2-epoxyphenylacetyl-CoA isomerase (oxepin-CoA forming) | Ring 1,2-epoxyphenylacetyl-CoA ⇌ 2-oxepin-2(3H)-ylideneacetyl-CoA | cytosol | - | GJPKOK_01018 | -
Oxepin-CoA hydrolase/ 3-oxo-5,6-dehydrosuberyl-CoA semialdehyde dehydrogenase (NADP+) | 2-oxepin-2(3H)-ylideneacetyl-CoA + 2 H2O + NADP+ → 3-oxo-5,6-dehydrosuberyl-CoA + 2 H+ + NADPH | cytosol | - | GJPKOK_00920 | -
3-oxo-5,6-dehydrosuberyl-CoA thiolase | 3-oxo-5,6-dehydrosuberyl-CoA + CoA → 2,3-dehydroadipyl-CoA + Acetyl-CoA | cytosol | 2.3.1.223 | GJPKOK_00911 and GJPKOK_01018 | -
2,3-dehydroadipyl-CoA hydratase | 2,3-dehydroadipyl-CoA + H2O ⇌ (3S)-3-Hydroxyadipyl-CoA | cytosol | 4.2.1.17 | GJPKOK_00912 or GJPKOK_02358 | -
3-hydroxyadipyl-CoA dehydrogenase (NAD+) | (3S)-3-Hydroxyadipyl-CoA + NAD+ ⇌ H+ + NADH + 3-Oxoadipyl-CoA | cytosol | 1.1.1.157, 1.1.1.35 | GJPKOK_00629 | -
Acetyl-CoA:butyrate-CoA transferase | Acetyl-CoA + Butyrate (n-C4:0) → Acetate + Butanoyl-CoA | cytosol | 2.8.3.8 | GJPKOK_00221 and GJPKOK_03642 | -
Acetyl-CoA:hexanoate-CoA transferase | Acetyl-CoA + Hexanoate (n-C6:0) → Acetate + Hexanoyl-CoA (n-C6:0CoA) | cytosol | 2.8.3.8 | GJPKOK_00221 and GJPKOK_03642 | -
Phenylacetyl-CoA thioesterase | H2O + Phenylacetyl-CoA → CoA + H+ + Phenylacetic acid | cytosol | - | GJPKOK_00927 | -
Aldehyde dehydrogenase (butanal, NAD) | Butanal + H2O + NAD+ → Butyrate (n-C4:0) + 2 H+ + NADH | cytosol | - | GJPKOK_00016 | -
Allantoate amidohydrolase | Allantoate + 2 H2O + 2 H+ → CO2 + 2 Ammonium + (-)-Ureidoglycolate | cytosol | 3.5.3.9 | GJPKOK_00747 | -
N-acetyl-D-mannosamine kinase | N-Acetyl-D-mannosamine + ATP → N-Acetyl-D-mannosamine 6-phosphate + ADP + H+ | cytosol | 2.7.1.60 | GJPKOK_01401 or GJPKOK_01897 or GJPKOK_03889 or GJPKOK_03891 | -
L-arabinose isomerase | L-Arabinose ⇌ L-Ribulose | cytosol | 5.3.1.4, 5.3.1.5 | GJPKOK_03836 | -
L-ribulokinase (L-ribulose) | ATP + L-Ribulose → ADP + H+ + L-Ribulose 5-phosphate | cytosol | 2.7.1.16 | GJPKOK_03139 or GJPKOK_03838 | -
L-ribulose-phosphate 4-epimerase | L-Ribulose 5-phosphate ⇌ D-Xylulose 5-phosphate | cytosol | 5.1.3.4 | GJPKOK_03837 | -
3,5-cyclic-nucleotide phosphodiesterase | Cyclic diguanosine monophosphate + H2O → 5-Phosphoguanylyl(3->5)guanosine + H+ | cytosol | - | GJPKOK_00079 or GJPKOK_00994 or GJPKOK_01104 or GJPKOK_03363 or GJPKOK_03697 | -
Cytidine hydrolase | Cytidine + H2O → Cytosine + D-Ribose | cytosol | 3.2.2.3, 3.2.2.8 | GJPKOK_03058 | -
2-Deoxy-5-Keto-D-gluconate kinase | ATP + 2-Deoxy-5-keto-D-gluconic acid → ADP + 2-Deoxy-5-keto-D-gluconic acid 6-phosphate + H+ | cytosol | 2.7.1.92 | GJPKOK_03325 | -
2-Deoxy-5-keto-D-gluconate 6-phosphate aldolase | 2-Deoxy-5-keto-D-gluconic acid 6-phosphate → Dihydroxyacetone phosphate + Malonate semialdehyde | cytosol | 4.1.2.29 | - | -
2,5-diketo-D-gluconate reductase | 2,5-diketo-D-gluconate + H+ + NADPH → 2-Dehydro-L-gulonate + NADP+ | cytosol | - | GJPKOK_03445 or GJPKOK_03801 | -
2-Dehydro-L-gulonate reductase to gluconate (NADH) | 2-Dehydro-L-gulonate + H+ + NADH → D-Gluconate + NAD+ | cytosol | - | GJPKOK_03216 | -
2-Dehydro-L-gulonate reductase to gluconate (NADPH) | 2-Dehydro-L-gulonate + H+ + NADPH → D-Gluconate + NADP+ | cytosol | - | GJPKOK_03216 | -
2-dehydro-L-gulonate reductase (NADH) | 2-Dehydro-L-gulonate + H+ + NADH → L-Idonate + NAD+ | cytosol | - | GJPKOK_03216 or GJPKOK_03554 | -
2-dehydro-L-gulonate reductase (NADPH) | 2-Dehydro-L-gulonate + H+ + NADPH → L-Idonate + NADP+ | cytosol | - | GJPKOK_03216 or GJPKOK_03554 | -
2,5-diketo-D-gluconate reductase (NADH) | 2,5-diketo-D-gluconate + H+ + NADH → 5-Dehydro-D-gluconate + NAD+ | cytosol | - | GJPKOK_03216 or GJPKOK_03554 | -
2,5-diketo-D-gluconate reductase (NADPH) | 2,5-diketo-D-gluconate + H+ + NADPH → 5-Dehydro-D-gluconate + NADP+ | cytosol | 1.1.1.215 | GJPKOK_03216 or GJPKOK_03554 | -
Deoxyribokinase | ATP + Deoxyribose → 2-Deoxy-D-ribose 5-phosphate + ADP + H+ | cytosol | 2.7.1.15 | GJPKOK_01356 or GJPKOK_03061 | -
Deoxyribose-phosphate aldolase | 2-Deoxy-D-ribose 5-phosphate → Acetaldehyde + Glyceraldehyde 3-phosphate | cytosol | 4.1.2.4 | GJPKOK_02810 | -
Aldehyde dehydrogenase (acetaldehyde, NAD) | Acetaldehyde + H2O + NAD+ → Acetate + 2 H+ + NADH | cytosol | 1.2.1.3, 1.2.1.5 | GJPKOK_00016 or GJPKOK_00449 or GJPKOK_00456 or GJPKOK_01169 or GJPKOK_01170 | -
Aldehyde dehydrogenase (acetaldehyde, NADP) | Acetaldehyde + H2O + NADP+ → Acetate + 2 H+ + NADPH | cytosol | 1.2.1.-, 1.2.1.4, 1.2.1.5 | GJPKOK_00016 or GJPKOK_00449 or GJPKOK_01170 or GJPKOK_03944 | -
D-fructose 1-phosphate phosphatase | D-Fructose 1-phosphate + H2O → D-Fructose + Phosphate | cytosol | - | GJPKOK_03481 or GJPKOK_03922 | -
Beta-fructofuranosidase | H2O + Sucrose 6-phosphate → D-Fructose + D-Glucose 6-phosphate | cytosol | 3.2.1.26 | GJPKOK_00688 or GJPKOK_02269 | -
Phosphoglucomutase | D-Glucose 1-phosphate ⇌ D-Glucose 6-phosphate | cytosol | 5.4.2.2, 5.4.2.5, 5.4.2.8 | GJPKOK_00743 or GJPKOK_03771 or GJPKOK_03937 | -
Alpha,alpha-trehalose-phosphate synthase (UDP-forming) | D-Glucose 6-phosphate + UDPglucose → H+ + Alpha,alpha'-Trehalose 6-phosphate + UDP | cytosol | 2.4.1.15 | GJPKOK_03397 | -
Trehalose-phosphatase | H2O + Alpha,alpha'-Trehalose 6-phosphate → Phosphate + Trehalose | cytosol | 3.1.3.12 | GJPKOK_03398 | -
Maltose trehalose isomerase | Trehalose ⇌ Maltose | cytosol | 5.4.99.16 | GJPKOK_00207 or GJPKOK_03411 or GJPKOK_03921 | -
Amylomaltase (maltotriose) | Maltose + Maltotriose → D-Glucose + Maltotetraose | cytosol | 2.4.1.25 | GJPKOK_03808 | -
Amylomaltase (maltotetraose) | Maltose + Maltotetraose → D-Glucose + Maltopentaose | cytosol | 2.4.1.25 | GJPKOK_03808 | -
Amylomaltase (maltopentaose) | Maltose + Maltopentaose → D-Glucose + Maltohexaose | cytosol | 2.4.1.25 | GJPKOK_03808 | -
Amylomaltase (maltohexaose) | Maltose + Maltohexaose → D-Glucose + Maltoheptaose | cytosol | 2.4.1.25 | GJPKOK_03808 | -
Maltodextrin phosphorylase (maltoheptaose) | Maltoheptaose + Phosphate ⇌ D-Glucose 1-phosphate + Maltohexaose | cytosol | 2.4.1.1 | - | -
Maltodextrin phosphorylase (maltopentaose) | Maltopentaose + Phosphate ⇌ D-Glucose 1-phosphate + Maltotetraose | cytosol | 2.4.1.1 | - | -
Maltodextrin phosphorylase (maltohexaose) | Maltohexaose + Phosphate ⇌ D-Glucose 1-phosphate + Maltopentaose | cytosol | 2.4.1.1 | - | -
Maltooligosyltrehalose synthase (maltotetraose) | Maltotetraose → Maltosyltrehalose | cytosol | - | - | -
Maltooligosyltrehalose trehalohydrolase (maltosyltrehalose) | H2O + Maltosyltrehalose → Maltose + Trehalose | cytosol | - | - | -
TREP | Phosphate + Trehalose → D-Glucose 1-phosphate + D-Glucose | cytosol | - | GJPKOK_03770 | -
Fructose-1-phosphate kinase | ATP + D-Fructose 1-phosphate → ADP + D-Fructose 1,6-bisphosphate + H+ | cytosol | 2.7.1.56 | GJPKOK_03775 | -
Glycerol-2-phosphate phosphatase | Glycerol 2-phosphate + H2O → Glycerol + Phosphate | cytosol | 3.1.3.19 | GJPKOK_02757 | -
Galactarate dehydratase | D-Galactarate → 5-Dehydro-4-deoxy-D-glucarate + H2O | cytosol | 4.2.1.42 | GJPKOK_00102 | -
L-galactonate oxidoreductase | L-Galactonate + NAD+ → H+ + NADH + D-Tagaturonate | cytosol | 1.1.1. | GJPKOK_03055 | -
Glucuronate isomerase (D-galacturonate) | D-Galacturonate ⇌ D-Tagaturonate | cytosol | 5.3.1.12 | GJPKOK_03627 | -
Galactonate dehydratase | D-Galactonate → 2-Dehydro-3-deoxy-D-galactonate + H2O | cytosol | 4.2.1.140, 4.2.1.6 | GJPKOK_03623 | -
2-dehydro-3-deoxygalactonokinase | 2-Dehydro-3-deoxy-D-galactonate + ATP → 2-Dehydro-3-deoxy-D-galactonate 6-phosphate + ADP + H+ | cytosol | 2.7.1.178, 2.7.1.58 | - | -
A-galactosidase (melibiose) | H2O + Melibiose → D-Galactose + D-Glucose | cytosol | 3.2.1.22 | GJPKOK_00792 | -
Galactokinase | ATP + D-Galactose ⇌ ADP + Alpha-D-Galactose 1-phosphate + H+ | cytosol | 2.7.1.6 | GJPKOK_02896 | -
Gamma-glutamyl-gamma aminobutyric acid dehydrogenase | Gamma-glutamyl-gamma-butyraldehyde + H2O + NADP+ ⇌ Gamma-glutamyl-gamma aminobutyric acid + 2 H+ + NADPH | cytosol | 1.2.1.- | GJPKOK_00016 | -
Galactitol-1-phosphate dehydrogenase | Galactitol 1-phosphate + NAD+ ⇌ H+ + NADH + D-Tagatose 6-phosphate | cytosol | 1.1.1.251 | - | -
3-phosphohydroxypyruvate phosphatase | 3-Phosphohydroxypyruvate + H2O → Hydroxypyruvate + Phosphate | cytosol | - | GJPKOK_00802 | -
Hydroxypyruvate isomerase | Hydroxypyruvate ⇌ 2-Hydroxy-3-oxopropanoate | cytosol | 5.3.1.22 | GJPKOK_00546 or GJPKOK_03816 | -
Tartronate semialdehyde reductase | 2-Hydroxy-3-oxopropanoate + H+ + NADH ⇌ (R)-Glycerate + NAD+ | cytosol | 1.1.1.60 | GJPKOK_00545 or GJPKOK_03795 | -
Hydroxypyruvate reductase (NADH) | H+ + Hydroxypyruvate + NADH → (R)-Glycerate + NAD+ | cytosol | 1.1.1.26, 1.1.1.29, 1.1.1.81 | GJPKOK_03207 or GJPKOK_03216 or GJPKOK_03553 or GJPKOK_03554 | -
Hydroxypyruvate reductase (NADPH) | H+ + Hydroxypyruvate + NADPH → (R)-Glycerate + NADP+ | cytosol | 1.1.1.79, 1.1.1.81 | GJPKOK_03207 or GJPKOK_03216 or GJPKOK_03553 or GJPKOK_03554 | -
Ketoinositol reductase | 2-Inosose + H+ + NADPH → Myo-Inositol + NADP+ | cytosol | - | GJPKOK_03313 or GJPKOK_03817 | -
Myo-Inositol:oxygen oxidoreductase | Myo-Inositol + O2 ⇌ D-Glucuronate + H2O + H+ | cytosol | 1.13.99.1 | - | -
Glucuronate isomerase (D-glucuronate) | D-Glucuronate ⇌ D-Fructuronate | cytosol | 5.3.1.12 | GJPKOK_03627 | -
Mannonate oxidoreductase | D-Mannonate + NAD+ ⇌ D-Fructuronate + H+ + NADH | cytosol | 1.1.1.57 | GJPKOK_02985 | -
B-galactosidase | H2O + Lactose → D-Galactose + D-Glucose | cytosol | 3.2.1.108, 3.2.1.23 | GJPKOK_00857 or GJPKOK_01194 | -
B-galactosidase | H2O + Lactose → D-Galactose + D-Glucose | periplasm | 3.2.1.108, 3.2.1.23 | - | -
2-methylcitrate synthase | H2O + Oxaloacetate + Propanoyl-CoA → 2-Methylcitrate + CoA + H+ | cytosol | 2.3.3.5 | GJPKOK_02550 | -
2-methylcitrate dehydratase | 2-Methylcitrate → Cis-2-Methylaconitate + H2O | cytosol | 4.2.1.79 | GJPKOK_02548 | -
2-methylisocitrate dehydratase | Cis-2-Methylaconitate + H2O ⇌ Methylisocitrate | cytosol | 4.2.1.99 | GJPKOK_02370 or GJPKOK_03045 | -
D-mannonate hydrolyase | D-Mannonate → 2-Dehydro-3-deoxy-D-gluconate + H2O | cytosol | 4.2.1.8 | - | -
2-dehydro-3-deoxygluconokinase | 2-Dehydro-3-deoxy-D-gluconate + ATP → 2-Dehydro-3-deoxy-D-gluconate 6-phosphate + ADP + H+ | cytosol | 2.7.1.178, 2.7.1.45 | - | -
2-oxopent-4-enoate hydratase | H2O + 2-Oxopent-4-enoate → 4-Hydroxy-2-oxopentanoate | cytosol | 4.2.1.80 | GJPKOK_00453 | -
4-hydroxy-2-oxopentanoate aldolase | 4-Hydroxy-2-oxopentanoate → Acetaldehyde + Pyruvate | cytosol | 4.1.2.n4, 4.1.3.39 | - | -
Phosphoglycolate phosphatase | 2-Phosphoglycolate + H2O → Glycolate + Phosphate | cytosol | 3.1.3.18 | GJPKOK_00743 or GJPKOK_01748 or GJPKOK_02208 | -
Glycolate oxidase | Glycolate + Ubiquinone-8 → Glyoxylate + Ubiquinol-8 | cytosol | - | GJPKOK_00984 | -
Glycolate oxidase | Glycolate + Menaquinone 8 → Glyoxylate + Menaquinol 8 | cytosol | - | GJPKOK_00984 | -
Glycolate oxidase | 2-Demethylmenaquinone 8 + Glycolate → 2-Demethylmenaquinol 8 + Glyoxylate | cytosol | - | GJPKOK_00984 | -
Phosphomannomutase | D-Mannose 1-phosphate ⇌ D-Mannose 6-phosphate | cytosol | 5.4.2.8 | GJPKOK_02804 or GJPKOK_03466 | -
Mannose 6-phosphate phosphatase | H2O + D-Mannose 6-phosphate → D-Mannose + Phosphate | cytosol | - | GJPKOK_02116 or GJPKOK_03922 | -
Propane-1,2-diol:NADP+ 1-oxidoreductase | H+ + D-Lactaldehyde + NADPH → (R)-Propane-1,2-diol + NADP+ | cytosol | 1.1.1 | GJPKOK_01621 | -
Phosphate acetyltransferase | Phosphate + Propanoyl-CoA → CoA + Propanoyl phosphate | cytosol | 2.3.1.222, 2.3.1.8 | GJPKOK_00929 | -
L-rhamnose isomerase | L-Rhamnose ⇌ L-Rhamnulose | cytosol | 5.3.1.14 | GJPKOK_00875 | -
Rhamnulokinase | ATP + L-Rhamnulose → ADP + H+ + L-Rhamnulose 1-phosphate | cytosol | 2.7.1.5 | GJPKOK_00878 | -
Ribulose-5-Phosphate Phosphatase | H2O + D-Ribulose 5-phosphate → Phosphate + D-Ribulose | cytosol | - | GJPKOK_03481 | -
Sucrose hydrolyzing enzyme | H2O + Sucrose → D-Fructose + D-Glucose | cytosol | 2.4.1.10, 2.4.1.4, 2.4.1.9, 3.2.1.10, 3.2.1.20, 3.2.1.26, 3.2.1.48 | GJPKOK_00688 or GJPKOK_02269 | -
UDPglucose 4-epimerase | UDPglucose ⇌ UDPgalactose | cytosol | 5.1.3.2 | GJPKOK_00730 or GJPKOK_01025 or GJPKOK_01428 or GJPKOK_01567 or GJPKOK_03729 | -
Uridine hydrolase | H2O + Uridine → D-Ribose + Uracil | cytosol | 3.2.2.3 | GJPKOK_03058 | -
Acyl-CoA dehydrogenase (pentanoyl-CoA) | FAD + Pentanoyl-CoA ⇌ FADH2 + Pent-2-enoyl-CoA | cytosol | - | - | -
Xylose isomerase | D-Xylose ⇌ D-Xylulose | cytosol | 5.3.1.5 | GJPKOK_01842 | -
Xylulokinase | ATP + D-Xylulose → ADP + H+ + D-Xylulose 5-phosphate | cytosol | 2.7.1.17 | GJPKOK_02994 or GJPKOK_03139 or GJPKOK_03140 | -
L-xylulokinase | ATP + L-Xylulose → ADP + H+ + L-Xylulose 5-phosphate | cytosol | 2.7.1.53 | GJPKOK_03139 | -
L-xylulose 5-phosphate 3-epimerase | L-Xylulose 5-phosphate → L-Ribulose 5-phosphate | cytosol | 5.-.-.-, 5.1.3.22 | - | -

Genes: GJPKOK_03216, GJPKOK_03554, GJPKOK_00453, GJPKOK_03321, GJPKOK_00810, GJPKOK_00811, GJPKOK_03807, GJPKOK_03058, GJPKOK_00565, GJPKOK_01169, GJPKOK_02734, GJPKOK_00016, GJPKOK_00449, GJPKOK_00456, GJPKOK_01170, GJPKOK_03944, GJPKOK_03652, GJPKOK_00747, GJPKOK_03808, GJPKOK_01401, GJPKOK_01897, GJPKOK_03889, GJPKOK_03891, GJPKOK_03836, GJPKOK_00221, GJPKOK_03642, GJPKOK_00079, GJPKOK_00994, GJPKOK_01104, GJPKOK_03363, GJPKOK_03697, GJPKOK_03325, GJPKOK_00912, GJPKOK_02358, GJPKOK_03777, GJPKOK_03869, GJPKOK_03870, GJPKOK_03871, GJPKOK_00452, GJPKOK_03445, GJPKOK_03801, GJPKOK_01356, GJPKOK_03061, GJPKOK_02810, GJPKOK_03481, GJPKOK_03922, GJPKOK_00014, GJPKOK_04053, GJPKOK_00688, GJPKOK_02269, GJPKOK_03775, GJPKOK_02757, GJPKOK_01760, GJPKOK_02561, GJPKOK_03616, GJPKOK_00567, GJPKOK_01672, GJPKOK_00102, GJPKOK_03055, GJPKOK_03623, GJPKOK_02896, GJPKOK_00792, GJPKOK_02116, GJPKOK_00984, GJPKOK_02024, GJPKOK_02025, GJPKOK_03112, GJPKOK_03120, GJPKOK_02978, GJPKOK_03622, GJPKOK_03627, GJPKOK_00629, GJPKOK_03995, GJPKOK_00546, GJPKOK_03816, GJPKOK_00802, GJPKOK_03207, GJPKOK_03553, GJPKOK_03313, GJPKOK_03817, GJPKOK_00857, GJPKOK_01194, GJPKOK_03718, GJPKOK_01621, GJPKOK_00269, GJPKOK_02868, GJPKOK_03242, GJPKOK_03557, GJPKOK_02985, GJPKOK_02548, GJPKOK_02549, GJPKOK_03549, GJPKOK_02550, GJPKOK_02370, GJPKOK_03045, GJPKOK_00207, GJPKOK_03411, GJPKOK_03921, GJPKOK_00920, GJPKOK_00911, GJPKOK_01018, GJPKOK_01013, GJPKOK_01014, GJPKOK_01016, GJPKOK_01017, GJPKOK_01015, GJPKOK_00926, GJPKOK_00927, GJPKOK_00743, GJPKOK_01748, GJPKOK_02208, GJPKOK_03771, GJPKOK_03937, GJPKOK_02804, GJPKOK_03466, GJPKOK_00933, GJPKOK_00929, GJPKOK_00642, GJPKOK_03139, GJPKOK_03838, GJPKOK_03837, GJPKOK_00875, GJPKOK_00878, GJPKOK_03134, GJPKOK_03793, GJPKOK_03398, GJPKOK_03397, GJPKOK_03770, GJPKOK_00545, GJPKOK_03795, GJPKOK_00730, GJPKOK_01025, GJPKOK_01428, GJPKOK_01567, GJPKOK_03729, GJPKOK_01842, GJPKOK_02994, GJPKOK_03140

Subsystem: Alternate Carbon Metabolism